ecModel (SysBioChalmers/EnzymeConstrained_humanModels): Fatty acid desaturation (even-chain)
Organism: Homo sapiens
38 reactions and 5 genes.

- H+ + myristoyl-CoA + NADPH + O2 → pmet_HMR_2281 in the cytosol. (arm), encoded by SCD or SCD5.
- pmet_HMR_2281 [cytosol] + 0.00079365 prot_O00767 [extracellular] → (9E)-tetradecenoyl-CoA [cytosol] + 2 H2O [cytosol] + NADP+ [cytosol]. (No1), encoded by SCD.
- pmet_HMR_2281 [cytosol] + 0.00079365 prot_Q86SK9 [extracellular] → (9E)-tetradecenoyl-CoA [cytosol] + 2 H2O [cytosol] + NADP+ [cytosol]. (No2), encoded by SCD5.
- H+ + myristoyl-CoA + NADPH + O2 → pmet_HMR_2282 in the cytosol. (arm), encoded by SCD or SCD5.
- 0.00079365 prot_O00767 [extracellular] + pmet_HMR_2282 [cytosol] → (7Z)-tetradecenoyl-CoA [cytosol] + 2 H2O [cytosol] + NADP+ [cytosol]. (No1), encoded by SCD.
- 0.00079365 prot_Q86SK9 [extracellular] + pmet_HMR_2282 [cytosol] → (7Z)-tetradecenoyl-CoA [cytosol] + 2 H2O [cytosol] + NADP+ [cytosol]. (No2), encoded by SCD5.
- H+ + myristoyl-CoA + NADPH + O2 → pmet_HMR_2284 in the cytosol. (arm), encoded by SCD or SCD5.
- 0.00079365 prot_O00767 [extracellular] + pmet_HMR_2284 [cytosol] → 5-tetradecenoyl-CoA [cytosol] + 2 H2O [cytosol] + NADP+ [cytosol]. (No1), encoded by SCD.
- 0.00079365 prot_Q86SK9 [extracellular] + pmet_HMR_2284 [cytosol] → 5-tetradecenoyl-CoA [cytosol] + 2 H2O [cytosol] + NADP+ [cytosol]. (No2), encoded by SCD5.
- H+ + NADPH + O2 + palmitoyl-CoA → pmet_HMR_2286 in the cytosol. (arm), encoded by SCD or SCD5.
- 0.00079365 prot_O00767 [extracellular] + pmet_HMR_2286 [cytosol] → 2 H2O [cytosol] + NADP+ [cytosol] + palmitoleoyl-CoA [cytosol]. (No1), encoded by SCD.
- 0.00079365 prot_Q86SK9 [extracellular] + pmet_HMR_2286 [cytosol] → 2 H2O [cytosol] + NADP+ [cytosol] + palmitoleoyl-CoA [cytosol]. (No2), encoded by SCD5.
- H+ + NADPH + O2 + palmitoyl-CoA → pmet_HMR_2287 in the cytosol. (arm), encoded by SCD or SCD5.
- 0.00079365 prot_O00767 [extracellular] + pmet_HMR_2287 [cytosol] → 7-hexadecenoyl-CoA [cytosol] + 2 H2O [cytosol] + NADP+ [cytosol]. (No1), encoded by SCD.
- 0.00079365 prot_Q86SK9 [extracellular] + pmet_HMR_2287 [cytosol] → 7-hexadecenoyl-CoA [cytosol] + 2 H2O [cytosol] + NADP+ [cytosol]. (No2), encoded by SCD5.
- H+ + NADPH + O2 + stearoyl-CoA → pmet_HMR_2292 in the cytosol. (arm), encoded by SCD or SCD5.
- 0.00079365 prot_O00767 [extracellular] + pmet_HMR_2292 [cytosol] → (13Z)-octadecenoyl-CoA [cytosol] + 2 H2O [cytosol] + NADP+ [cytosol]. (No1), encoded by SCD.
- 0.00079365 prot_Q86SK9 [extracellular] + pmet_HMR_2292 [cytosol] → (13Z)-octadecenoyl-CoA [cytosol] + 2 H2O [cytosol] + NADP+ [cytosol]. (No2), encoded by SCD5.
- H+ + NADPH + O2 + stearoyl-CoA → pmet_HMR_2293 in the cytosol. (arm), encoded by SCD or SCD5.
- 0.00079365 prot_O00767 [extracellular] + pmet_HMR_2293 [cytosol] → cis-vaccenoyl-CoA [cytosol] + 2 H2O [cytosol] + NADP+ [cytosol]. (No1), encoded by SCD.
- 0.00079365 prot_Q86SK9 [extracellular] + pmet_HMR_2293 [cytosol] → cis-vaccenoyl-CoA [cytosol] + 2 H2O [cytosol] + NADP+ [cytosol]. (No2), encoded by SCD5.
- H+ + NADPH + O2 + stearoyl-CoA → pmet_HMR_2294 in the cytosol. (arm), encoded by SCD or SCD5.
- 0.00079365 prot_O00767 [extracellular] + pmet_HMR_2294 [cytosol] → 2 H2O [cytosol] + NADP+ [cytosol] + oleoyl-CoA [cytosol]. (No1), encoded by SCD.
- H+ + NADPH + O2 + oleoyl-CoA → pmet_HMR_2359 in the cytosol. (arm), encoded by FADS2 or FADS1 or FADS3.
- pmet_HMR_2359 [cytosol] + 0.0073409 prot_O95864 [extracellular] → (6Z,9Z)-octadecadienoyl-CoA [cytosol] + 2 H2O [cytosol] + NADP+ [cytosol]. (No1), encoded by FADS2.
- pmet_HMR_2359 [cytosol] + 0.00079365 prot_O60427 [extracellular] → (6Z,9Z)-octadecadienoyl-CoA [cytosol] + 2 H2O [cytosol] + NADP+ [cytosol]. (No2), encoded by FADS1.
- pmet_HMR_2359 [cytosol] + 0.00079365 prot_Q9Y5Q0 [extracellular] → (6Z,9Z)-octadecadienoyl-CoA [cytosol] + 2 H2O [cytosol] + NADP+ [cytosol]. (No3), encoded by FADS3.
- 0.00079365 prot_Q86SK9 [extracellular] + pmet_HMR_2294 [cytosol] → 2 H2O [cytosol] + NADP+ [cytosol] + oleoyl-CoA [cytosol]. (No2), encoded by SCD5.
- H+ + NADPH + O2 + stearoyl-CoA → pmet_HMR_2295 in the cytosol. (arm), encoded by SCD or SCD5.
- 0.00079365 prot_O00767 [extracellular] + pmet_HMR_2295 [cytosol] → (9E)-octadecenoyl-CoA [cytosol] + 2 H2O [cytosol] + NADP+ [cytosol]. (No1), encoded by SCD.
- 0.00079365 prot_Q86SK9 [extracellular] + pmet_HMR_2295 [cytosol] → (9E)-octadecenoyl-CoA [cytosol] + 2 H2O [cytosol] + NADP+ [cytosol]. (No2), encoded by SCD5.
- H+ + NADPH + O2 + stearoyl-CoA → pmet_HMR_2296 in the cytosol. (arm), encoded by SCD or SCD5.
- 0.00079365 prot_O00767 [extracellular] + pmet_HMR_2296 [cytosol] → (7Z)-octadecenoyl-CoA [cytosol] + 2 H2O [cytosol] + NADP+ [cytosol]. (No1), encoded by SCD.
- 0.00079365 prot_Q86SK9 [extracellular] + pmet_HMR_2296 [cytosol] → (7Z)-octadecenoyl-CoA [cytosol] + 2 H2O [cytosol] + NADP+ [cytosol]. (No2), encoded by SCD5.
- (8Z,11Z)-eicosadienoyl-CoA + H+ + NADPH + O2 → pmet_HMR_2365 in the cytosol. (arm), encoded by FADS2 or FADS1 or FADS3.
- 0.0073409 prot_O95864 [extracellular] + pmet_HMR_2365 [cytosol] → (5Z,8Z,11Z)-eicosatrienoyl-CoA [cytosol] + 2 H2O [cytosol] + NADP+ [cytosol]. (No1), encoded by FADS2.
- 0.00079365 prot_O60427 [extracellular] + pmet_HMR_2365 [cytosol] → (5Z,8Z,11Z)-eicosatrienoyl-CoA [cytosol] + 2 H2O [cytosol] + NADP+ [cytosol]. (No2), encoded by FADS1.
- 0.00079365 prot_Q9Y5Q0 [extracellular] + pmet_HMR_2365 [cytosol] → (5Z,8Z,11Z)-eicosatrienoyl-CoA [cytosol] + 2 H2O [cytosol] + NADP+ [cytosol]. (No3), encoded by FADS3.

Genes: SCD, SCD5, FADS2, FADS1, FADS3